One subsystem of Path2Models BMID000000140749, a genome-scale metabolic model of Lachancea thermotolerans (strain ATCC 56472 / CBS 6340 / NRRL Y-8284): 3 reactions and 4 genes.
The model assigns no subsystems; reactions are grouped by the KEGG pathway of their KEGG reaction, so a group may be only a fragment of its pathway. Arrows are two-way because the pipeline did not curate directions.

1. 2,5-dioxopentanoate:NADP+ 5-oxidoreductase, EC 1.2.1.-, 1.2.1.26, 1.2.1.3
   H2O + NADP(+) + 2,5-dioxopentanoate <-> 2 H(+) + 2-oxoglutarate + NADPH  (intracellular)
   Genes: ALD5 [KLTH0A04796g] or ALD4 [KLTH0D00682g] or ALD6 [KLTH0E12210g]

2. myo-Inositol:oxygen oxidoreductase, EC 1.13.99.1
   H(+) + H2O + D-glucopyranuronate <-> myo-inositol + dioxygen  (intracellular)
   Genes: KLTH0E07260g

3. D-Glucuronolactone:NAD+ oxidoreductase, EC 1.2.1.3
   3 H(+) + NADH(2-) + D-glucarate <-> D-glucurono-6,3-lactone + 2 H2O + NAD(+)  (intracellular)
   Genes: ALD5 [KLTH0A04796g] or ALD4 [KLTH0D00682g] or ALD6 [KLTH0E12210g]

Genes: ALD5, ALD4, ALD6, KLTH0E07260g

Subsystem: Ascorbate and aldarate metabolism